metacyc:urea cycle in Pseudomonas putida KT2440
Subsystem of Pseudomonas putida KT2440 merged with RP_model_1_4 (brsynth/rptools), a genome-scale metabolic model of Pseudomonas putida KT2440. It holds 3 reactions and 4 genes.

reaction | equation | compartment | EC | gene rule | PMID
R5F4CEC96 | L-arginine + fumarate <-> 2-(N(omega)-L-arginino)succinate | cytoplasm | 4.3.2.1 | ARLY_PSEPK | -
R70ADAFAA | carbamoyl phosphate + L-ornithine <-> H(+) + L-citrulline + phosphate | cytoplasm | 2.1.3.3 | OTCC_PSEPK or OTC_PSEPK | -
R71BD1CCF | L-citrulline + ATP + L-aspartate -> H(+) + diphosphate + AMP + 2-(N(omega)-L-arginino)succinate | cytoplasm | 6.3.4.5 | ASSY_PSEPK | -

Genes: ARLY_PSEPK, OTCC_PSEPK, OTC_PSEPK, ASSY_PSEPK